Reactions with no subsystem in an organism or community that the file does not name (part 10 of 10)
Subsystem of mCADM1 (ssbio/Alveolar-Macrophage), a genome-scale metabolic model of an organism or community that the file does not name. It holds 3001 reactions.

reaction | equation | compartment | EC | gene rule | PMID
'MAR05644' | 'MAM02519e[e]' + 'MAM02896e[e]' + 'MAM02993c[c]' -> 'MAM02519c[c]' + 'MAM02896c[c]' + 'MAM02993e[e]' | cytosol | - | - | -
'MAR08687' | 'MAM01629e[e]' + 'MAM02896c[c]' -> 'MAM01629c[c]' + 'MAM02896e[e]' | cytosol | - | - | -
'MAR06375' | 'MAM02519e[e]' + 'MAM02896e[e]' -> 'MAM02519c[c]' + 'MAM02896c[c]' | cytosol | - | - | -
'MAR04468' | 'MAM02896c[c]' <-> 'MAM02896x[x]' | cytosol | - | - | -
'MAR05091' | 'MAM02993e[e]' -> 'MAM02993c[c]' | cytosol | - | - | -
'MAR05764' | 'MAM01369e[e]' + 'MAM02519e[e]' + 'MAM02993c[c]' -> 'MAM01369c[c]' + 'MAM02519c[c]' + 'MAM02993e[e]' | cytosol | - | - | -
'MAR05326' | 'MAM02519e[e]' + 'MAM02993e[e]' -> 'MAM02519c[c]' + 'MAM02993c[c]' | cytosol | - | - | -
'MAR07593' | 'MAM01442e[e]' + 2 'MAM02519e[e]' + 'MAM02993e[e]' -> 'MAM01442c[c]' + 2 'MAM02519c[c]' + 'MAM02993c[c]' | cytosol | - | - | -
'MAR05328' | 'MAM01370e[e]' + 'MAM02519e[e]' -> 'MAM01370c[c]' + 'MAM02519c[c]' | cytosol | - | - | -
'MAR05451' | 2 'MAM02519e[e]' + 'MAM02961e[e]' -> 2 'MAM02519c[c]' + 'MAM02961c[c]' | cytosol | - | - | -
'MAR05995' | 'MAM01587e[e]' + 2 'MAM02519e[e]' -> 'MAM01587c[c]' + 2 'MAM02519c[c]' | cytosol | - | - | -
'MAR06356' | 2 'MAM02519e[e]' + 'MAM02996e[e]' -> 2 'MAM02519c[c]' + 'MAM02996c[c]' | cytosol | - | - | -
'MAR05033' | 'MAM02996c[c]' <-> 'MAM02996m[m]' | cytosol | - | - | -
'MAR06357' | 'MAM02170e[e]' + 2 'MAM02519e[e]' -> 'MAM02170c[c]' + 2 'MAM02519c[c]' | cytosol | - | - | -
'MAR06360' | 'MAM02038e[e]' + 2 'MAM02519e[e]' -> 'MAM02038c[c]' + 2 'MAM02519c[c]' | cytosol | - | - | -
'MAR06379' | 'MAM02136e[e]' + 'MAM02519e[e]' -> 'MAM02136c[c]' + 'MAM02519c[c]' | cytosol | - | - | -
'MAR07630' | 'MAM01413c[c]' + 3 'MAM02519e[e]' -> 'MAM01413e[e]' + 3 'MAM02519c[c]' | cytosol | - | - | -
'MAR07904' | 'MAM02519e[e]' + 'MAM02885e[e]' -> 'MAM02519c[c]' + 'MAM02885c[c]' | cytosol | - | - | -
'MAR07946' | 'MAM01789e[e]' + 2 'MAM02519e[e]' -> 'MAM01789c[c]' + 2 'MAM02519c[c]' | cytosol | - | - | -
'MAR08429' | 'MAM01619e[e]' + 2 'MAM02519e[e]' -> 'MAM01619c[c]' + 2 'MAM02519c[c]' | cytosol | - | - | -
'MAR08732' | 3 'MAM02519e[e]' + 'MAM02885e[e]' -> 3 'MAM02519c[c]' + 'MAM02885c[c]' | cytosol | - | - | -
'MAR08853' | 3 'MAM02519e[e]' + 'MAM02991e[e]' -> 3 'MAM02519c[c]' + 'MAM02991c[c]' | cytosol | - | - | -
'MAR08889' | 'MAM01393e[e]' + 2 'MAM02519e[e]' -> 'MAM01393c[c]' + 2 'MAM02519c[c]' | cytosol | - | - | -
'MAR08911' | 'MAM02171e[e]' + 'MAM02519e[e]' -> 'MAM02171c[c]' + 'MAM02519c[c]' | cytosol | - | - | -
'MAR08912' | 'MAM02171e[e]' + 2 'MAM02519e[e]' -> 'MAM02171c[c]' + 2 'MAM02519c[c]' | cytosol | - | - | -
'MAR05089' | 'MAM03135c[c]' <-> 'MAM03135e[e]' | cytosol | - | - | -
'MAR08813' | 'MAM00552c[c]' + 'MAM01371c[c]' -> 'MAM00551c[c]' + 'MAM01285c[c]' + 'MAM02039c[c]' | cytosol | - | - | -
'MAR08815' | 'MAM00552c[c]' + 'MAM01371c[c]' -> 'MAM01285c[c]' + 'MAM02039c[c]' + 'MAM02735c[c]' | cytosol | - | - | -
'MAR08824' | 'MAM00554c[c]' + 'MAM01371c[c]' -> 'MAM01285c[c]' + 'MAM02039c[c]' + 'MAM02735c[c]' | cytosol | - | - | -
'MAR06506' | 'MAM01371c[c]' + 'MAM02842c[c]' -> 'MAM01285c[c]' + 'MAM01828c[c]' + 'MAM02039c[c]' | cytosol | - | - | -
'MAR04068' | 'MAM01371c[c]' + 'MAM02815c[c]' -> 'MAM01285c[c]' + 'MAM02039c[c]' + 'MAM02816c[c]' | cytosol | - | - | -
'MAR05303' | 'MAM01371c[c]' <-> 'MAM01371e[e]' | cytosol | - | - | -
'MAR01472' | 'MAM01371c[c]' + 'MAM01745c[c]' -> 'MAM01285c[c]' + 'MAM02039c[c]' + 'MAM03960c[c]' | cytosol | - | - | -
'MAR01038' | 'MAM03960c[c]' <-> 'MAM01690c[c]' + 'MAM01981c[c]' | cytosol | - | - | -
'MAR06599' | 'MAM03790c[c]' <-> 'MAM03790m[m]' | cytosol | - | - | -
'MAR04661' | 'MAM03495x[x]' <-> 'MAM03495c[c]' | cytosol | - | - | -
'MAR05103' | 'MAM03490x[x]' <-> 'MAM03490c[c]' | cytosol | - | - | -
'MAR02647' | 3 'MAM02041e[e]' + 2 'MAM03330e[e]' -> 6 'MAM02039e[e]' + 2 'MAM02040e[e]' + 2 'MAM02949e[e]' + 2 'MAM03525e[e]' | cytosol | - | - | -
'MAR04896' | 'MAM02630c[c]' <-> 'MAM02630e[e]' | cytosol | - | - | -
'MAR06865' | 'MAM01369e[e]' + 'MAM01442e[e]' + 2 'MAM02519e[e]' -> 'MAM01369c[c]' + 'MAM01442c[c]' + 2 'MAM02519c[c]' | cytosol | - | - | -
'MAR08753' | 'MAM02470c[c]' <-> 'MAM02470l[l]' | cytosol | - | - | -
'MAR04728' | 'MAM03499x[x]' <-> 'MAM03499c[c]' | cytosol | - | - | -
'MAR04726' | 'MAM03498x[x]' <-> 'MAM03498c[c]' | cytosol | - | - | -
'MAR04479' | 'MAM03489x[x]' <-> 'MAM03489c[c]' | cytosol | - | - | -
'MAR06502' | 'MAM03655r[r]' -> 'MAM03655x[x]' | cytosol | - | - | -
'MAR08559' | 'MAM02783r[r]' <-> 'MAM02794r[r]' | cytosol | - | - | -
'MAR08560' | 'MAM02786r[r]' <-> 'MAM02794r[r]' | cytosol | - | - | -
'MAR08220' | 'MAM01699c[c]' + 'MAM01802c[c]' -> 'MAM01430c[c]' + 'MAM01803c[c]' | cytosol | - | - | -
'MAR00730' | 'MAM01430c[c]' <-> 'MAM01430r[r]' | cytosol | - | - | -
'MAR08248' | 'MAM01430r[r]' + 'MAM03108r[r]' -> 'MAM01972r[r]' + 'MAM02039r[r]' + 'MAM03106r[r]' | cytosol | - | - | -
'MAR12040' | 'MAM01430e[e]' <-> 'MAM01430c[c]' | cytosol | - | - | -
'MAR02119' | 'MAM02630c[c]' + 'MAM02978c[c]' + 'MAM03089c[c]' -> 'MAM01107c[c]' + 'MAM01698c[c]' + 'MAM02040c[c]' | cytosol | - | - | -
'MAR01491' | 'MAM03727c[c]' <-> 'MAM03727m[m]' | cytosol | - | - | -
'MAR04274' | 'MAM01646c[c]' <-> 'MAM01646n[n]' | cytosol | - | - | -
'MAR01454' | 'MAM02187c[c]' -> 'MAM01706c[c]' | cytosol | - | - | -
'MAR00615' | 'MAM00238c[c]' + 'MAM01428c[c]' -> 'MAM01590c[c]' + 'MAM02039c[c]' + 'MAM02697c[c]' | cytosol | - | - | -
'MAR01169' | 'MAM01802m[m]' + 'MAM02914c[c]' -> 'MAM01690c[c]' + 'MAM01803m[m]' | cytosol | - | - | -
'MAR01615' | 'MAM02914c[c]' + 'MAM01426c[c]' -> 'MAM01590c[c]' + 'MAM02039c[c]' + 'MAM02717c[c]' | cytosol | - | - | -
'MAR00110' | 'MAM02639c[c]' <-> 'MAM02639m[m]' | cytosol | - | - | -
'MAR00107' | 'MAM02940c[c]' <-> 'MAM02940m[m]' | cytosol | - | - | -
'MAR00106' | 'MAM02676c[c]' <-> 'MAM02676m[m]' | cytosol | - | - | -
'MAR00105' | 'MAM02117c[c]' <-> 'MAM02117m[m]' | cytosol | - | - | -
'MAR01671' | 'MAM02688c[c]' <-> 'MAM02688m[m]' | cytosol | - | - | -
'MAR01814' | 'MAM02974c[c]' <-> 'MAM02974m[m]' | cytosol | - | - | -
'MAR01588' | 'MAM02657c[c]' <-> 'MAM02657m[m]' | cytosol | - | - | -
'MAR08082' | 'MAM01433c[c]' <-> 'MAM01433n[n]' | cytosol | - | - | -
'MAR08083' | 'MAM01433n[n]' + 'MAM02040n[n]' -> 'MAM02016n[n]' + 'MAM02039n[n]' | cytosol | - | - | -
'MAR02026' | 2 'MAM01806r[r]' -> 'MAM02759r[r]' + 'MAM02764r[r]' | cytosol | - | - | -
'MAR01468' | 'MAM02187x[x]' <-> 'MAM01706x[x]' | cytosol | - | - | -
'MAR10388' | 'MAM00167c[c]' <-> 'MAM00167e[e]' | cytosol | - | - | -
'MAR09641' | 'MAM02929c[c]' <-> 'MAM02929e[e]' | cytosol | - | - | -
'MAR07753' | 'MAM01307e[e]' + 'MAM02519e[e]' + 'MAM03037c[c]' -> 'MAM01307c[c]' + 'MAM02519c[c]' + 'MAM03037e[e]' | cytosol | - | - | -
'MAR04988' | 'MAM03205m[m]' -> 'MAM02830m[m]' | cytosol | - | - | -
'MAR03378' | 'MAM03361m[m]' <-> 'MAM03360m[m]' | cytosol | - | - | -
'MAR07769' | 'MAM02871c[c]' + 'MAM02877m[m]' <-> 'MAM02871m[m]' + 'MAM02877c[c]' | cytosol | - | - | -
'MAR07676' | 'MAM02583c[c]' + 'MAM02877c[c]' -> 'MAM00536c[c]' + 'MAM02871c[c]' | cytosol | - | - | -
'MAR07765' | 'MAM02877c[c]' <-> 'MAM02877n[n]' | cytosol | - | - | -
'MAR08025' | 'MAM00204n[n]' + 'MAM02877n[n]' -> 'MAM02039n[n]' + 'MAM02129n[n]' + 'MAM02871n[n]' | cytosol | - | - | -
'MAR08026' | 'MAM02129n[n]' + 'MAM02877n[n]' -> 'MAM00212n[n]' + 'MAM02039n[n]' + 'MAM02871n[n]' | cytosol | - | - | -
'MAR08027' | 'MAM00212n[n]' + 'MAM02877n[n]' -> 'MAM00211n[n]' + 'MAM02039n[n]' + 'MAM02871n[n]' | cytosol | - | - | -
'MAR03762' | 'MAM00661c[c]' <-> 'MAM00661m[m]' | cytosol | - | - | -
'MAR07600' | 'MAM00514c[c]' + 'MAM01425c[c]' -> 'MAM00560c[c]' + 'MAM01590c[c]' + 'MAM02039c[c]' | cytosol | - | - | -
'MAR07787' | 'MAM01623c[c]' -> 'MAM01623e[e]' | cytosol | - | - | -
'MAR04674' | 'MAM02635x[x]' <-> 'MAM02635c[c]' | cytosol | - | - | -
'MAR04677' | 'MAM02635c[c]' <-> 'MAM02635m[m]' | cytosol | - | - | -
'MAR00085' | 'MAM01434x[x]' + 'MAM01986x[x]' -> 'MAM01597x[x]' + 'MAM01987x[x]' | cytosol | - | - | -
'MAR03993' | 2 'MAM02497c[c]' + 'MAM02555c[c]' + 2 'MAM02630c[c]' -> 2 'MAM01588c[c]' + 'MAM02039c[c]' + 2 'MAM02040c[c]' + 'MAM02554c[c]' + 2 'MAM02609c[c]' | cytosol | - | - | -
'MAR08533' | 2 'MAM00638c[c]' + 'MAM02630c[c]' -> 2 'MAM02040c[c]' + 2 'MAM02355c[c]' | cytosol | - | - | -
'MAR04214' | 'MAM02630c[c]' + 'MAM03089c[c]' -> 'MAM02371c[c]' | cytosol | - | - | -
'MAR06719' | 'MAM01105c[c]' + 'MAM02630c[c]' -> 'MAM00947c[c]' + 'MAM02039c[c]' + 'MAM02041c[c]' + 'MAM02578c[c]' | cytosol | - | - | -
'MAR06726' | 'MAM02630c[c]' + 'MAM02725c[c]' -> 'MAM00654c[c]' + 'MAM01596c[c]' | cytosol | - | - | -
'MAR08998' | 'MAM03103c[c]' <-> 'MAM03103m[m]' | cytosol | - | - | -
'MAR03957' | 'MAM02183m[m]' + 'MAM02552m[m]' -> 'MAM01306m[m]' + 'MAM01596m[m]' + 'MAM02553m[m]' | cytosol | - | - | -
'MAR04900' | 'MAM02630c[c]' <-> 'MAM02630x[x]' | cytosol | - | - | -
'MAR04159' | 'MAM03110c[c]' <-> 'MAM03111c[c]' | cytosol | - | - | -
'MAR08379' | 'MAM02750c[c]' + 'MAM03111c[c]' -> 'MAM02039c[c]' + 'MAM02523c[c]' + 'MAM03106c[c]' | cytosol | - | - | -
'MAR07568' | 'MAM03109c[c]' + 'MAM03111c[c]' -> 2 'MAM02039c[c]' + 'MAM02139e[e]' + 2 'MAM03106c[c]' | cytosol | - | - | -
'MAR07569' | 'MAM02139e[e]' + 'MAM03109c[c]' + 'MAM03111c[c]' -> 2 'MAM02039c[c]' + 'MAM02141e[e]' + 2 'MAM03106c[c]' | cytosol | - | - | -
'MAR07570' | 'MAM02141e[e]' -> 'MAM02141l[l]' | cytosol | - | - | -
'MAR04881' | 'MAM03111c[c]' + 'MAM03114r[r]' -> 'MAM03111r[r]' + 'MAM03114c[c]' | cytosol | - | - | -
'MAR06096' | 'MAM02046c[c]' + 'MAM02998e[e]' -> 'MAM02046e[e]' + 'MAM02998c[c]' | cytosol | - | - | -
'MAR06055' | 'MAM02998c[c]' <-> 'MAM02998e[e]' | cytosol | - | - | -
'MAR06098' | 'MAM02046c[c]' + 'MAM03052e[e]' -> 'MAM02046e[e]' + 'MAM03052c[c]' | cytosol | - | - | -
'MAR08534' | 'MAM02682c[c]' + 'MAM03052c[c]' -> 'MAM00734c[c]' + 'MAM02039c[c]' + 'MAM02681c[c]' | cytosol | - | - | -
'MAR06056' | 'MAM03052c[c]' <-> 'MAM03052e[e]' | cytosol | - | - | -
'MAR06129' | 'MAM01789e[e]' + 'MAM02046c[c]' -> 'MAM01789c[c]' + 'MAM02046e[e]' | cytosol | - | - | -
'MAR08551' | 'MAM02046c[c]' + 'MAM02366e[e]' -> 'MAM02046e[e]' + 'MAM02366c[c]' | cytosol | - | - | -
'MAR08635' | 'MAM01396e[e]' + 'MAM02046c[c]' -> 'MAM01396c[c]' + 'MAM02046e[e]' | cytosol | - | - | -
'MAR08847' | 'MAM01659e[e]' + 'MAM02046c[c]' -> 'MAM01659c[c]' + 'MAM02046e[e]' | cytosol | - | - | -
'MAR07951' | 'MAM01659c[c]' <-> 'MAM01659r[r]' | cytosol | - | - | -
'MAR08932' | 'MAM02046c[c]' + 'MAM02783e[e]' -> 'MAM02046e[e]' + 'MAM02783c[c]' | cytosol | - | - | -
'MAR08936' | 'MAM02046c[c]' + 'MAM02794e[e]' -> 'MAM02046e[e]' + 'MAM02794c[c]' | cytosol | - | - | -
'MAR04806' | 'MAM00266c[c]' + 'MAM01940c[c]' -> 'MAM02039c[c]' + 'MAM02575c[c]' + 'MAM02980c[c]' | cytosol | - | - | -
'MAR01035' | 'MAM02026c[c]' <-> 'MAM02026r[r]' | cytosol | - | - | -
'MAR08550' | 'MAM02026r[r]' + 'MAM02362r[r]' -> 'MAM02366r[r]' | cytosol | - | - | -
'MAR06518' | 'MAM02145c[c]' + 'MAM02464c[c]' -> 'MAM02039c[c]' + 'MAM02819c[c]' + 'MAM02986c[c]' | cytosol | - | - | -
'MAR04077' | 'MAM02870c[c]' + 'MAM02923c[c]' -> 'MAM01116c[c]' + 'MAM02039c[c]' + 'MAM02926c[c]' | cytosol | - | - | -
'MAR05013' | 'MAM02926c[c]' <-> 'MAM02926e[e]' | cytosol | - | - | -
'MAR10046' | 'MAM00235c[c]' -> 'MAM00235e[e]' | cytosol | - | - | -
'MAR01512' | 'MAM03158c[c]' -> 'MAM01066c[c]' | cytosol | - | - | -
'MAR04619' | 'MAM01424c[c]' + 'MAM02990c[c]' -> 'MAM01643c[c]' + 'MAM02040c[c]' + 'MAM02666c[c]' | cytosol | - | - | -
'MAR08224' | 'MAM01261c[c]' + 'MAM01947c[c]' -> 'MAM01244c[c]' + 'MAM01597c[c]' | cytosol | - | - | -
'MAR08227' | 'MAM01261c[c]' + 'MAM02033c[c]' -> 'MAM01245c[c]' + 'MAM01597c[c]' | cytosol | - | - | -
'MAR08225' | 'MAM01261c[c]' <-> 'MAM01261g[g]' | cytosol | - | - | -
'MAR04882' | 'MAM03118c[c]' <-> 'MAM03118e[e]' | cytosol | - | - | -
'MAR00082' | 'MAM01880g[g]' + 'MAM03107g[g]' -> 'MAM02039g[g]' + 'MAM03106g[g]' + 'MAM03584g[g]' | cytosol | - | - | -
'MAR01083' | 2 'MAM01950g[g]' + 'MAM03584g[g]' -> 'MAM01856g[g]' + 2 'MAM01948g[g]' + 2 'MAM02039g[g]' | cytosol | - | - | -
'MAR08302' | 'MAM01856g[g]' + 2 'MAM03107g[g]' -> 'MAM01916g[g]' + 2 'MAM02039g[g]' + 2 'MAM03106g[g]' | cytosol | - | - | -
'MAR08332' | 'MAM01950g[g]' + 'MAM02594g[g]' -> 'MAM01948g[g]' + 'MAM02039g[g]' + 'MAM03133g[g]' | cytosol | - | - | -
'MAR08333' | 'MAM01950g[g]' + 'MAM03133g[g]' -> 'MAM01851g[g]' + 'MAM01948g[g]' + 'MAM02039g[g]' | cytosol | - | - | -
'MAR08334' | 'MAM01950g[g]' + 'MAM02594g[g]' -> 'MAM01948g[g]' + 'MAM02039g[g]' + 'MAM02164g[g]' | cytosol | - | - | -
'MAR08337' | 'MAM01592g[g]' + 'MAM02594g[g]' -> 'MAM01590g[g]' + 'MAM02039g[g]' + 'MAM03138g[g]' | cytosol | - | - | -
'MAR08280' | 'MAM01950g[g]' + 'MAM02330g[g]' -> 'MAM01948g[g]' + 'MAM02039g[g]' + 'MAM03095g[g]' | cytosol | - | - | -
'MAR08281' | 'MAM03095g[g]' + 'MAM03107g[g]' -> 'MAM01914g[g]' + 'MAM02039g[g]' + 'MAM03106g[g]' | cytosol | - | - | -
'MAR08287' | 'MAM01950g[g]' + 'MAM03095g[g]' -> 'MAM01948g[g]' + 'MAM01999g[g]' + 'MAM02039g[g]' | cytosol | - | - | -
'MAR01141' | 'MAM01950g[g]' + 'MAM03095g[g]' -> 'MAM01948g[g]' + 'MAM02039g[g]' + 'MAM03577g[g]' | cytosol | - | - | -
'MAR08322' | 'MAM01950g[g]' + 'MAM02330g[g]' -> 'MAM01948g[g]' + 'MAM02039g[g]' + 'MAM02331g[g]' | cytosol | - | - | -
'MAR08325' | 'MAM01592g[g]' + 'MAM02330g[g]' -> 'MAM01590g[g]' + 'MAM02039g[g]' + 'MAM02904g[g]' | cytosol | - | - | -
'MAR08326' | 'MAM01950g[g]' + 'MAM02904g[g]' -> 'MAM01948g[g]' + 'MAM02039g[g]' + 'MAM02199g[g]' | cytosol | - | - | -
'MAR08327' | 'MAM01592g[g]' + 'MAM02904g[g]' -> 'MAM00744g[g]' + 'MAM01590g[g]' + 'MAM02039g[g]' | cytosol | - | - | -
'MAR07202' | 'MAM03107g[g]' + 'MAM03156g[g]' -> 'MAM01921g[g]' + 'MAM02039g[g]' + 'MAM03106g[g]' | cytosol | - | - | -
'MAR07203' | 'MAM01921g[g]' + 'MAM03107g[g]' -> 'MAM01906g[g]' + 'MAM02039g[g]' + 'MAM03106g[g]' | cytosol | - | - | -
'MAR07335' | 'MAM01592g[g]' + 'MAM02323g[g]' -> 'MAM01590g[g]' + 'MAM02039g[g]' + 'MAM02201g[g]' | cytosol | - | - | -
'MAR02388' | 'MAM01442e[e]' + 'MAM02519e[e]' + 'MAM02961e[e]' -> 'MAM01442c[c]' + 'MAM02519c[c]' + 'MAM02961c[c]' | cytosol | - | - | -
'MAR07595' | 'MAM01442e[e]' + 2 'MAM02519e[e]' + 'MAM03089e[e]' -> 'MAM01442c[c]' + 2 'MAM02519c[c]' + 'MAM03089c[c]' | cytosol | - | - | -
'MAR05080' | 'MAM03089c[c]' <-> 'MAM03089e[e]' | cytosol | - | - | -
'MAR09736' | 'MAM03089c[c]' + 'MAM00788e[e]' <-> 'MAM00788c[c]' + 'MAM03089e[e]' | cytosol | - | - | -
'MAR04128' | 'MAM03107c[c]' <-> 'MAM03108c[c]' | cytosol | - | - | -
'MAR05395' | 'MAM01996c[c]' + 8 'MAM03108c[c]' -> 'MAM01995c[c]' + 8 'MAM02039c[c]' + 8 'MAM03106c[c]' | cytosol | - | - | -
'MAR05396' | 'MAM01995c[c]' + 3 'MAM03108c[c]' -> 'MAM01990c[c]' + 3 'MAM02039c[c]' + 3 'MAM03106c[c]' | cytosol | - | - | -
'MAR05397' | 'MAM01990c[c]' -> 'MAM01992c[c]' | cytosol | - | - | -
'MAR06385' | 'MAM03107c[c]' + 'MAM03114r[r]' -> 'MAM03107r[r]' + 'MAM03114c[c]' | cytosol | - | - | -
'MAR04438' | 'MAM02999m[m]' <-> 'MAM02999c[c]' | cytosol | - | - | -
'MAR08089' | 'MAM02325m[m]' -> 'MAM02325c[c]' | cytosol | - | - | -
'MAR04103' | 'MAM02034m[m]' + 'MAM02633m[m]' -> 'MAM01596m[m]' + 'MAM01948m[m]' + 'MAM02696m[m]' | cytosol | - | - | -
'MAR08098' | 'MAM02358m[m]' + 'MAM02633m[m]' -> 'MAM00989m[m]' + 'MAM01370m[m]' | cytosol | - | - | -
'MAR02122' | 'MAM02348x[x]' + 'MAM02391x[x]' -> 'MAM01597x[x]' + 'MAM02388x[x]' | cytosol | - | - | -
'MAR00060' | 'MAM02634c[c]' <-> 'MAM02634m[m]' | cytosol | - | - | -
'MAR04645' | 'MAM02634x[x]' <-> 'MAM02634c[c]' | cytosol | - | - | -
'MAR08274' | 'MAM01371m[m]' + 'MAM01752m[m]' -> 'MAM01285m[m]' + 'MAM01747m[m]' | cytosol | - | - | -
'MAR05036' | 'MAM02038m[m]' -> 'MAM02038c[c]' | cytosol | - | - | -
'MAR11372' | 'MAM01991c[c]' <-> 'MAM01991e[e]' | cytosol | - | - | -
'MAR01485' | 'MAM02403c[c]' -> 'MAM02403m[m]' | cytosol | - | - | -
'MAR04477' | 'MAM01761c[c]' <-> 'MAM02846c[c]' | cytosol | - | - | -
'MAR04352' | 'MAM02845c[c]' <-> 'MAM02846c[c]' | cytosol | - | - | -
'MAR08483' | 'MAM01756n[n]' + 'MAM02040n[n]' -> 'MAM01755n[n]' + 'MAM02039n[n]' + 'MAM02759n[n]' | cytosol | - | - | -
'MAR07794' | 'MAM02040n[n]' + 'MAM02759n[n]' -> 'MAM02039n[n]' + 2 'MAM02751n[n]' | cytosol | - | - | -
'MAR08664' | 'MAM00084m[m]' -> 'MAM02040m[m]' + 'MAM02192m[m]' | cytosol | - | - | -
'MAR05999' | 'MAM00826m[m]' + 'MAM02040m[m]' -> 'MAM03242m[m]' | cytosol | - | - | -
'MAR06503' | 'MAM03242m[m]' <-> 'MAM03242c[c]' | cytosol | - | - | -
'MAR08362' | 'MAM01260n[n]' + 'MAM01597n[n]' <-> 'MAM01261n[n]' + 'MAM01513n[n]' | cytosol | - | - | -
'MAR04744' | 2 'MAM01074c[c]' -> 'MAM02039c[c]' + 2 'MAM02040c[c]' + 'MAM02756c[c]' | cytosol | - | - | -
'MAR06395' | 'MAM01368e[e]' + 2 'MAM01822e[e]' -> 'MAM01655e[e]' + 2 'MAM01821e[e]' + 2 'MAM02039e[e]' | cytosol | - | - | -
'MAR08846' | 'MAM01655c[c]' <-> 'MAM01655e[e]' | cytosol | - | - | -
'MAR00187' | 'MAM02344e[e]' -> 'MAM02344c[c]' | cytosol | - | - | -
'MAR00195' | 'MAM02494e[e]' -> 'MAM02494c[c]' | cytosol | - | - | -
'MAR00199' | 'MAM00128e[e]' -> 'MAM00128c[c]' | cytosol | - | - | -
'MAR00212' | 'MAM02690e[e]' -> 'MAM02690c[c]' | cytosol | - | - | -
'MAR00216' | 'MAM02674e[e]' -> 'MAM02674c[c]' | cytosol | - | - | -
'MAR00225' | 'MAM02675e[e]' -> 'MAM02675c[c]' | cytosol | - | - | -
'MAR00232' | 'MAM01197e[e]' -> 'MAM01197c[c]' | cytosol | - | - | -
'MAR00236' | 'MAM02456e[e]' -> 'MAM02456c[c]' | cytosol | - | - | -
'MAR00244' | 'MAM01238e[e]' -> 'MAM01238c[c]' | cytosol | - | - | -
'MAR00248' | 'MAM02938e[e]' -> 'MAM02938c[c]' | cytosol | - | - | -
'MAR00254' | 'MAM00019e[e]' -> 'MAM00019c[c]' | cytosol | - | - | -
'MAR00258' | 'MAM01585e[e]' -> 'MAM01585c[c]' | cytosol | - | - | -
'MAR00262' | 'MAM02646e[e]' -> 'MAM02646c[c]' | cytosol | - | - | -
'MAR07155' | 2 'MAM02646c[c]' <-> 2 'MAM02646r[r]' | cytosol | - | - | -
'MAR00266' | 'MAM01778e[e]' -> 'MAM01778c[c]' | cytosol | - | - | -
'MAR00282' | 'MAM01771e[e]' -> 'MAM01771c[c]' | cytosol | - | - | -
'MAR00292' | 'MAM01584e[e]' -> 'MAM01584c[c]' | cytosol | - | - | -
'MAR00296' | 'MAM01235e[e]' -> 'MAM01235c[c]' | cytosol | - | - | -
'MAR00318' | 'MAM01583e[e]' -> 'MAM01583c[c]' | cytosol | - | - | -
'MAR00330' | 'MAM02385e[e]' -> 'MAM02385c[c]' | cytosol | - | - | -
'MAR00348' | 'MAM02389e[e]' -> 'MAM02389c[c]' | cytosol | - | - | -
'MAR00364' | 'MAM01741e[e]' -> 'MAM01741c[c]' | cytosol | - | - | -
'MAR00376' | 'MAM01689e[e]' -> 'MAM01689c[c]' | cytosol | - | - | -
'MAR00396' | 'MAM02387e[e]' -> 'MAM02387c[c]' | cytosol | - | - | -
'MAR00400' | 'MAM01932e[e]' -> 'MAM01932c[c]' | cytosol | - | - | -
'MAR00404' | 'MAM01696e[e]' -> 'MAM01696c[c]' | cytosol | - | - | -
'MAR00408' | 'MAM01362e[e]' -> 'MAM01362c[c]' | cytosol | - | - | -
'MAR00412' | 'MAM01291e[e]' -> 'MAM01291c[c]' | cytosol | - | - | -
'MAR03959' | 'MAM02631c[c]' <-> 'MAM02631e[e]' | cytosol | - | - | -
'MAR04973' | 'MAM02453c[c]' <-> 'MAM02453e[e]' | cytosol | - | - | -
'MAR04980' | 'MAM02997c[c]' <-> 'MAM02997e[e]' | cytosol | - | - | -
'MAR04993' | 'MAM02817c[c]' <-> 'MAM02817e[e]' | cytosol | - | - | -
'MAR04996' | 'MAM01962e[e]' -> 'MAM01962c[c]' | cytosol | - | - | -
'MAR05000' | 'MAM01796c[c]' <-> 'MAM01796e[e]' | cytosol | - | - | -
'MAR05010' | 'MAM02815c[c]' <-> 'MAM02815e[e]' | cytosol | - | - | -
'MAR06424' | 'MAM01330c[c]' <-> 'MAM01330e[e]' | cytosol | - | - | -
'MAR06516' | 'MAM02145c[c]' <-> 'MAM02145e[e]' | cytosol | - | - | -
'MAR07690' | 'MAM02754c[c]' <-> 'MAM02754e[e]' | cytosol | - | - | -
'MAR07994' | 'MAM03141c[c]' <-> 'MAM03141e[e]' | cytosol | - | - | -
'MAR08031' | 'MAM01647c[c]' <-> 'MAM01647e[e]' | cytosol | - | - | -
'MAR08039' | 'MAM01617c[c]' <-> 'MAM01617e[e]' | cytosol | - | - | -
'MAR08042' | 'MAM01344c[c]' <-> 'MAM01344e[e]' | cytosol | - | - | -
'MAR08045' | 'MAM02653c[c]' <-> 'MAM02653e[e]' | cytosol | - | - | -
'MAR08048' | 'MAM02673c[c]' <-> 'MAM02673e[e]' | cytosol | - | - | -
'MAR08051' | 'MAM03001c[c]' <-> 'MAM03001e[e]' | cytosol | - | - | -
'MAR08054' | 'MAM02587c[c]' <-> 'MAM02587e[e]' | cytosol | - | - | -
'MAR08057' | 'MAM01765c[c]' <-> 'MAM01765e[e]' | cytosol | - | - | -
'MAR08340' | 'MAM02337c[c]' <-> 'MAM02337e[e]' | cytosol | - | - | -
'MAR08595' | 'MAM02386c[c]' <-> 'MAM02386e[e]' | cytosol | - | - | -
'MAR08600' | 'MAM00002c[c]' <-> 'MAM00002e[e]' | cytosol | - | - | -
'MAR08612' | 'MAM01361e[e]' -> 'MAM01361c[c]' | cytosol | - | - | -
'MAR08636' | 'MAM01632c[c]' <-> 'MAM01632e[e]' | cytosol | - | - | -
'MAR08678' | 'MAM01615c[c]' <-> 'MAM01615e[e]' | cytosol | - | - | -
'MAR08696' | 'MAM01385c[c]' <-> 'MAM01385e[e]' | cytosol | - | - | -
'MAR08760' | 'MAM01745e[e]' -> 'MAM01745c[c]' | cytosol | - | - | -
'MAR08867' | 'MAM01758c[c]' <-> 'MAM01758e[e]' | cytosol | - | - | -
'MAR04754' | 'MAM02804c[c]' -> 'MAM02804m[m]' | cytosol | - | - | -
'MAR04755' | 3 'MAM02630m[m]' + 'MAM02804m[m]' -> 3 'MAM02041m[m]' + 'MAM02803m[m]' | cytosol | - | - | -
'MAR04756' | 'MAM02803c[c]' <-> 'MAM02803m[m]' | cytosol | - | - | -
'MAR01643' | 3 'MAM02630m[m]' + 2 'MAM02804m[m]' -> 6 'MAM02040m[m]' + 2 'MAM02803m[m]' | cytosol | - | - | -
'MAR06517' | 'MAM02145c[c]' <-> 'MAM02145m[m]' | cytosol | - | - | -
'MAR07708' | 'MAM02007c[c]' <-> 'MAM02007m[m]' | cytosol | - | - | -
'MAR07995' | 'MAM03141c[c]' <-> 'MAM03141m[m]' | cytosol | - | - | -
'MAR08414' | 'MAM02631c[c]' <-> 'MAM02631x[x]' | cytosol | - | - | -
'MAR08756' | 'MAM01796c[c]' <-> 'MAM01796x[x]' | cytosol | - | - | -
'MAR07653' | 'MAM01133c[c]' <-> 'MAM01133n[n]' | cytosol | - | - | -
'MAR07654' | 'MAM01133n[n]' + 'MAM02040n[n]' -> 'MAM02039n[n]' + 'MAM02492n[n]' + 'MAM02751n[n]' | cytosol | - | - | -
'MAR08024' | 'MAM00204c[c]' <-> 'MAM00204n[n]' | cytosol | - | - | -
'MAR08412' | 'MAM02631c[c]' <-> 'MAM02631n[n]' | cytosol | - | - | -
'MAR08844' | 'MAM00531c[c]' <-> 'MAM00531n[n]' | cytosol | - | - | -
'MAR08836' | 'MAM00531n[n]' + 2 'MAM02040n[n]' -> 'MAM00521n[n]' + 'MAM02039n[n]' + 'MAM02751n[n]' + 'MAM02759n[n]' | cytosol | - | - | -
'MAR05053' | 'MAM01986l[l]' -> 'MAM01986c[c]' | cytosol | - | - | -
'MAR05059' | 'MAM02770l[l]' -> 'MAM02770c[c]' | cytosol | - | - | -
'MAR05064' | 'MAM01307l[l]' -> 'MAM01307c[c]' | cytosol | - | - | -
'MAR07224' | 'MAM02054e[e]' -> 'MAM02054l[l]' | cytosol | - | - | -
'MAR07374' | 'MAM02278e[e]' -> 'MAM02278l[l]' | cytosol | - | - | -
'MAR07454' | 'MAM02288e[e]' -> 'MAM02288l[l]' | cytosol | - | - | -
'MAR07455' | 'MAM02040l[l]' + 'MAM02288l[l]' -> 'MAM02279l[l]' + 'MAM02543l[l]' | cytosol | - | - | -
'MAR07456' | 'MAM02040l[l]' + 'MAM02279l[l]' -> 'MAM02039l[l]' + 'MAM02280l[l]' + 'MAM02946l[l]' | cytosol | - | - | -
'MAR07457' | 2 'MAM02040l[l]' + 'MAM02280l[l]' -> 2 'MAM01910l[l]' + 'MAM02281l[l]' | cytosol | - | - | -
'MAR07458' | 'MAM02040l[l]' + 'MAM02281l[l]' -> 'MAM02039l[l]' + 'MAM02282l[l]' + 'MAM02946l[l]' | cytosol | - | - | -
'MAR07460' | 'MAM02040l[l]' + 'MAM02282l[l]' -> 'MAM02283l[l]' + 'MAM02527l[l]' | cytosol | - | - | -
'MAR07461' | 'MAM02040l[l]' + 'MAM02283l[l]' -> 'MAM01910l[l]' + 'MAM02284l[l]' | cytosol | - | - | -
'MAR07462' | 2 'MAM02040l[l]' + 'MAM02284l[l]' -> 'MAM02039l[l]' + 'MAM02286l[l]' + 'MAM02527l[l]' + 'MAM02946l[l]' | cytosol | - | - | -
'MAR07465' | 'MAM02040l[l]' + 'MAM02286l[l]' -> 'MAM01910l[l]' + 'MAM02287l[l]' | cytosol | - | - | -
'MAR07466' | 'MAM02040l[l]' + 'MAM02287l[l]' -> 'MAM01801l[l]' + 'MAM02527l[l]' | cytosol | - | - | -
'MAR07467' | 'MAM01801l[l]' + 'MAM02040l[l]' -> 'MAM01611l[l]' + 'MAM01910l[l]' | cytosol | - | - | -
'MAR07468' | 'MAM01611l[l]' + 'MAM02040l[l]' -> 'MAM02527l[l]' + 'MAM03000l[l]' | cytosol | - | - | -
'MAR07463' | 'MAM02040l[l]' + 'MAM02284l[l]' -> 'MAM02039l[l]' + 'MAM02285l[l]' + 'MAM02946l[l]' | cytosol | - | - | -
'MAR07464' | 'MAM02040l[l]' + 'MAM02285l[l]' -> 'MAM02286l[l]' + 'MAM02527l[l]' | cytosol | - | - | -
'MAR07459' | 2 'MAM02040l[l]' + 'MAM02281l[l]' -> 'MAM02039l[l]' + 'MAM02283l[l]' + 'MAM02527l[l]' + 'MAM02946l[l]' | cytosol | - | - | -
'MAR07483' | 'MAM02303e[e]' -> 'MAM02303l[l]' | cytosol | - | - | -
'MAR07484' | 'MAM02040l[l]' + 'MAM02303l[l]' -> 'MAM02299l[l]' + 'MAM02543l[l]' | cytosol | - | - | -
'MAR07485' | 'MAM02040l[l]' + 'MAM02299l[l]' -> 'MAM02039l[l]' + 'MAM02300l[l]' + 'MAM02946l[l]' | cytosol | - | - | -
'MAR07486' | 2 'MAM02040l[l]' + 'MAM02300l[l]' -> 2 'MAM01910l[l]' + 'MAM02301l[l]' | cytosol | - | - | -
'MAR07487' | 'MAM02040l[l]' + 'MAM02301l[l]' -> 'MAM02039l[l]' + 'MAM02302l[l]' + 'MAM02946l[l]' | cytosol | - | - | -
'MAR07489' | 2 'MAM02040l[l]' + 'MAM02302l[l]' -> 'MAM02283l[l]' + 2 'MAM02527l[l]' | cytosol | - | - | -
'MAR07488' | 3 'MAM02040l[l]' + 'MAM02301l[l]' -> 'MAM02039l[l]' + 'MAM02283l[l]' + 2 'MAM02527l[l]' + 'MAM02946l[l]' | cytosol | - | - | -
'MAR07512' | 'MAM01525e[e]' -> 'MAM01525l[l]' | cytosol | - | - | -
'MAR07524' | 'MAM01533e[e]' -> 'MAM01533l[l]' | cytosol | - | - | -
'MAR07540' | 'MAM01543e[e]' -> 'MAM01543l[l]' | cytosol | - | - | -
'MAR07556' | 'MAM01554e[e]' -> 'MAM01554l[l]' | cytosol | - | - | -
'MAR07581' | 'MAM02672e[e]' -> 'MAM02672l[l]' | cytosol | - | - | -
'MAR07584' | 'MAM02510e[e]' -> 'MAM02510l[l]' | cytosol | - | - | -
'MAR08200' | 'MAM01324c[c]' <-> 'MAM01324l[l]' | cytosol | - | - | -
'MAR08208' | 'MAM02947c[c]' <-> 'MAM02947l[l]' | cytosol | - | - | -
'MAR08216' | 'MAM01694c[c]' <-> 'MAM01694l[l]' | cytosol | - | - | -
'MAR08146' | 'MAM01972c[c]' <-> 'MAM01972g[g]' | cytosol | - | - | -
'MAR08193' | 'MAM02525c[c]' <-> 'MAM02525g[g]' | cytosol | - | - | -
'MAR08207' | 'MAM02947c[c]' <-> 'MAM02947g[g]' | cytosol | - | - | -
'MAR07272' | 'MAM01734c[c]' -> 'MAM01734r[r]' | cytosol | - | - | -
'MAR08383' | 'MAM01734r[r]' + 'MAM01964r[r]' -> 'MAM01733r[r]' + 'MAM02039r[r]' + 'MAM02483r[r]' | cytosol | - | - | -
'MAR08384' | 'MAM01734r[r]' + 'MAM02483r[r]' -> 'MAM01733r[r]' + 'MAM02039r[r]' + 'MAM02431r[r]' | cytosol | - | - | -
'MAR08385' | 'MAM01734r[r]' + 'MAM02431r[r]' -> 'MAM01733r[r]' + 'MAM02039r[r]' + 'MAM02433r[r]' | cytosol | - | - | -
'MAR08058' | 'MAM01765c[c]' <-> 'MAM01765r[r]' | cytosol | - | - | -
'MAR08350' | 'MAM01685c[c]' <-> 'MAM01685r[r]' | cytosol | - | - | -
'MAR08914' | 'MAM02362c[c]' <-> 'MAM02362r[r]' | cytosol | - | - | -
'MAR00102' | 'MAM02411c[c]' <-> 'MAM02411m[m]' | cytosol | - | - | -
'MAR00143' | 'MAM00092c[c]' <-> 'MAM00092m[m]' | cytosol | - | - | -
'MAR00451' | 'MAM00124c[c]' <-> 'MAM00124m[m]' | cytosol | - | - | -
'MAR01449' | 'MAM02131x[x]' -> 'MAM01261x[x]' + 'MAM01253x[x]' | cytosol | - | - | -
'MAR01452' | 'MAM02100c[c]' <-> 'MAM02100m[m]' | cytosol | - | - | -
'MAR01486' | 'MAM00105c[c]' <-> 'MAM00105m[m]' | cytosol | - | - | -
'MAR01492' | 'MAM01933c[c]' <-> 'MAM01933m[m]' | cytosol | - | - | -
'MAR01645' | 'MAM00564x[x]' <-> 'MAM00564c[c]' | cytosol | - | - | -
'MAR01721' | 'MAM00107c[c]' <-> 'MAM00107m[m]' | cytosol | - | - | -
'MAR01755' | 'MAM00133c[c]' <-> 'MAM00133m[m]' | cytosol | - | - | -
'MAR01763' | 'MAM00109c[c]' <-> 'MAM00109m[m]' | cytosol | - | - | -
'MAR01775' | 'MAM00130c[c]' <-> 'MAM00130m[m]' | cytosol | - | - | -
'MAR01799' | 'MAM00102c[c]' <-> 'MAM00102m[m]' | cytosol | - | - | -
'MAR02272' | 'MAM02939l[l]' -> 'MAM02939r[r]' | cytosol | - | - | -
'MAR02275' | 'MAM01514r[r]' <-> 'MAM01514c[c]' | cytosol | - | - | -
'MAR03265' | 'MAM02489c[c]' -> 'MAM01655c[c]' + 'MAM02039c[c]' | cytosol | - | - | -
'MAR04439' | 'MAM00159m[m]' <-> 'MAM00159c[c]' | cytosol | - | - | -
'MAR04783' | 'MAM01648c[c]' <-> 'MAM01648r[r]' | cytosol | - | - | -
'MAR06485' | 'MAM01977m[m]' <-> 'MAM01977c[c]' | cytosol | - | - | -
'MAR06873' | 'MAM01600c[c]' -> 'MAM01600e[e]' | cytosol | - | - | -
'MAR06899' | 'MAM03621e[e]' -> 'MAM03621c[c]' | cytosol | - | - | -
'MAR09823' | 'MAM02349e[e]' <-> 'MAM02349c[c]' | cytosol | - | - | -
'MAR09930' | 'MAM02123c[c]' <-> 'MAM02123e[e]' | cytosol | - | - | -
'MAR10012' | 'MAM02402r[r]' <-> 'MAM02402c[c]' | cytosol | - | - | -
'MAR10013' | 'MAM02402x[x]' <-> 'MAM02402c[c]' | cytosol | - | - | -
'MAR10175' | 'MAM01616r[r]' <-> 'MAM01616c[c]' | cytosol | - | - | -
'MAR10405' | 'MAM02517c[c]' <-> 'MAM02517e[e]' | cytosol | - | - | -
'MAR10465' | 'MAM03836e[e]' -> 'MAM03836c[c]' | cytosol | - | - | -
'MAR10460' | 'MAM02682c[c]' + 'MAM03836c[c]' -> 'MAM02681c[c]' + 'MAM03837c[c]' | cytosol | - | - | -
'MAR10481' | 'MAM03039e[e]' <-> 'MAM03039c[c]' | cytosol | - | - | -
'MAR00142' | 'MAM00240e[e]' <-> 'MAM00240c[c]' | cytosol | - | - | -
'MAR01514' | 'MAM10006e[e]' <-> 'MAM10006c[c]' | cytosol | - | - | -
'MAR01728' | 'MAM02959e[e]' <-> 'MAM02959c[c]' | cytosol | - | - | -
'MAR09834' | 'MAM03150e[e]' <-> 'MAM03150c[c]' | cytosol | - | - | -
'MAR11649' | 'MAM02750e[e]' -> 'MAM02750c[c]' | cytosol | - | - | -
'MAR08535' | 'MAM02682c[c]' + 'MAM03099c[c]' -> 'MAM02039c[c]' + 'MAM02681c[c]' + 'MAM03100c[c]' | cytosol | - | - | -
'MAR04631' | 'MAM02529c[c]' -> 'MAM02528c[c]' | cytosol | - | - | -
'MAR07974' | 'MAM01069c[c]' + 'MAM02682c[c]' -> 'MAM01071c[c]' + 'MAM02039c[c]' + 'MAM02681c[c]' | cytosol | - | - | -
'MAR07978' | 'MAM02682c[c]' + 'MAM02969c[c]' -> 'MAM02039c[c]' + 'MAM02681c[c]' + 'MAM02968c[c]' | cytosol | - | - | -
'MAR01473' | 'MAM02932c[c]' -> 'MAM02336c[c]' | cytosol | - | - | -
'MAR08206' | 'MAM01679g[g]' + 'MAM02682g[g]' -> 'MAM02039g[g]' + 'MAM02681g[g]' + 'MAM02947g[g]' | cytosol | - | - | -
'MAR08212' | 'MAM01694g[g]' + 'MAM02682g[g]' -> 'MAM01695g[g]' + 'MAM02039g[g]' + 'MAM02681g[g]' | cytosol | - | - | -
'MAR08130' | 4 'MAM02040l[l]' + 'MAM02691l[l]' -> 'MAM01700l[l]' + 4 'MAM01974l[l]' | cytosol | - | - | -
'MAR08133' | 4 'MAM02040l[l]' + 'MAM02692l[l]' -> 4 'MAM01974l[l]' + 'MAM02980l[l]' | cytosol | - | - | -
'MAR08136' | 'MAM02040l[l]' + 'MAM02118l[l]' -> 'MAM01974l[l]' + 'MAM02691l[l]' | cytosol | - | - | -
'MAR08138' | 'MAM02040l[l]' + 'MAM02119l[l]' -> 'MAM01974l[l]' + 'MAM02692l[l]' | cytosol | - | - | -
'MAR08140' | 'MAM02040l[l]' + 'MAM02104l[l]' -> 'MAM01974l[l]' + 'MAM02118l[l]' | cytosol | - | - | -
'MAR08142' | 'MAM02040l[l]' + 'MAM02105l[l]' -> 'MAM01974l[l]' + 'MAM02119l[l]' | cytosol | - | - | -
'MAR04757' | 3 'MAM02630c[c]' + 'MAM02804c[c]' -> 3 'MAM02041c[c]' + 'MAM02803c[c]' | cytosol | - | - | -
'MAR08697' | 'MAM01385c[c]' + 'MAM02630c[c]' -> 2 'MAM02832c[c]' | cytosol | - | - | -
'MAR04550' | 'MAM02460c[c]' + 'MAM02630c[c]' -> 'MAM01839c[c]' | cytosol | - | - | -
'MAR07688' | 'MAM02682c[c]' + 'MAM02754c[c]' -> 'MAM01021c[c]' + 'MAM02039c[c]' + 'MAM02681c[c]' | cytosol | - | - | -
'MAR05023' | 'MAM02579c[c]' <-> 'MAM02579e[e]' | cytosol | - | - | -
'MAR08939' | 'MAM02519e[e]' + 'MAM02674e[e]' -> 'MAM02519c[c]' + 'MAM02674c[c]' | cytosol | - | - | -
'MAR08940' | 'MAM02519e[e]' + 'MAM02646e[e]' -> 'MAM02519c[c]' + 'MAM02646c[c]' | cytosol | - | - | -
'MAR08941' | 'MAM02519e[e]' + 'MAM02938e[e]' -> 'MAM02519c[c]' + 'MAM02938c[c]' | cytosol | - | - | -
'MAR08942' | 'MAM01771e[e]' + 'MAM02519e[e]' -> 'MAM01771c[c]' + 'MAM02519c[c]' | cytosol | - | - | -
'MAR08943' | 'MAM01362e[e]' + 'MAM02519e[e]' -> 'MAM01362c[c]' + 'MAM02519c[c]' | cytosol | - | - | -
'MAR08944' | 'MAM01291e[e]' + 'MAM02519e[e]' -> 'MAM01291c[c]' + 'MAM02519c[c]' | cytosol | - | - | -
'MAR08945' | 'MAM01689e[e]' + 'MAM02519e[e]' -> 'MAM01689c[c]' + 'MAM02519c[c]' | cytosol | - | - | -
'MAR08946' | 'MAM02385e[e]' + 'MAM02519e[e]' -> 'MAM02385c[c]' + 'MAM02519c[c]' | cytosol | - | - | -
'MAR08947' | 'MAM02519e[e]' + 'MAM02564e[e]' -> 'MAM02519c[c]' + 'MAM02564c[c]' | cytosol | - | - | -
'MAR04898' | 'MAM02630c[c]' <-> 'MAM02630m[m]' | cytosol | - | - | -
'MAR00133' | 'MAM00657m[m]' + 'MAM02630m[m]' -> 'MAM02040m[m]' + 'MAM03173m[m]' | cytosol | - | - | -
'MAR00132' | 'MAM02877m[m]' + 'MAM03173m[m]' -> 'MAM02039m[m]' + 'MAM02871m[m]' + 'MAM03174m[m]' | cytosol | - | - | -
'MAR03371' | 'MAM01576m[m]' + 'MAM02630m[m]' -> 'MAM02041m[m]' + 'MAM03030m[m]' | cytosol | - | - | -
'MAR03374' | 'MAM03030m[m]' <-> 'MAM03358m[m]' | cytosol | - | - | -
'MAR03376' | 'MAM03358m[m]' <-> 'MAM03359m[m]' | cytosol | - | - | -
'MAR05046' | 'MAM01450l[l]' <-> 'MAM01450m[m]' | cytosol | - | - | -
'MAR08125' | 'MAM02104c[c]' -> 'MAM02104l[l]' | cytosol | - | - | -
'MAR08127' | 'MAM02105c[c]' -> 'MAM02105l[l]' | cytosol | - | - | -
'MAR07201' | 'MAM03156r[r]' -> 'MAM03156g[g]' | cytosol | - | - | -
'MAR07740' | 'MAM02682c[c]' <-> 'MAM02682g[g]' | cytosol | - | - | -
'MAR04894' | 'MAM02630c[c]' <-> 'MAM02630r[r]' | cytosol | - | - | -
'MAR08234' | 'MAM02930c[c]' <-> 'MAM02930r[r]' | cytosol | - | - | -
'MAR08239' | 'MAM02928c[c]' <-> 'MAM02928r[r]' | cytosol | - | - | -
'MAR00131' | 'MAM02877m[m]' + 'MAM03175m[m]' -> 'MAM02039m[m]' + 'MAM02871m[m]' + 'MAM03103m[m]' | cytosol | - | - | -
'MAR03932' | 2 'MAM01126c[c]' + 'MAM02630c[c]' -> 2 'MAM01123c[c]' | cytosol | - | - | -
'MAR05380' | 'MAM00093m[m]' + 'MAM01802m[m]' -> 'MAM01803m[m]' + 'MAM03557m[m]' | cytosol | - | - | -
'MAR05408' | 'MAM00095m[m]' + 'MAM01802m[m]' -> 'MAM01803m[m]' + 'MAM03556m[m]' | cytosol | - | - | -
'MAR06498' | 'MAM03654c[c]' <-> 'MAM03654r[r]' | cytosol | - | - | -
'MAR06593' | 'MAM02189m[m]' -> 'MAM02189c[c]' | cytosol | - | - | -
'MAR07190' | 2 'MAM02678c[c]' <-> 2 'MAM02678r[r]' | cytosol | - | - | -
'MAR09942' | 'MAM02040l[l]' + 'MAM04077l[l]' -> 'MAM01450l[l]' + 'MAM01932l[l]' + 'MAM02039l[l]' | cytosol | - | - | -
'MAR09943' | 'MAM02040l[l]' + 'MAM04076l[l]' -> 'MAM01450l[l]' + 'MAM02039l[l]' + 'MAM02387l[l]' | cytosol | - | - | -
'MAR09945' | 'MAM02040l[l]' + 'MAM04079l[l]' -> 'MAM01450l[l]' + 'MAM01784l[l]' + 'MAM02039l[l]' | cytosol | - | - | -
'MAR09947' | 'MAM02040l[l]' + 'MAM04080l[l]' -> 'MAM01450l[l]' + 'MAM01689l[l]' + 'MAM02039l[l]' | cytosol | - | - | -
'MAR07779' | 'MAM02555c[c]' -> 'MAM02555x[x]' | cytosol | - | - | -
'MAR11507' | 'MAM03777c[c]' -> 'MAM03777e[e]' | cytosol | - | - | -